# Arginine biosynthesis - Streptococcus intermedius B196
KEGG pathway sib00220
Organism: Streptococcus intermedius B196 (Prokaryotes > Bacteria > Bacilli > Streptococcus)
Derived from the reference map by orthology, which does not show that the pathway is active here.
Class: Metabolism > Amino acid metabolism

Ornithine-ammonia cycle (module M00978, partly present)
1) Ammonia => L-Glutamine. ATP + L-Glutamate + Ammonia <=> ADP + Orthophosphate + L-Glutamine (R00253, EC 6.3.1.2). Catalysed by glutamine synthetase: glnA (SIR_1671).
2) L-Glutamine => Carbamoyl phosphate. 2 ATP + L-Glutamine + HCO3- + H2O <=> 2 ADP + Orthophosphate + L-Glutamate + Carbamoyl phosphate (R00575, EC 6.3.5.5). Catalysed by carbamoyl-phosphate synthase large subunit: carB (SIR_0865); carbamoyl-phosphate synthase small subunit: carA (SIR_0866).
3) Carbamoyl phosphate => L-Citrulline. Carbamoyl phosphate + L-Ornithine <=> Orthophosphate + L-Citrulline (R01398, EC 2.1.3.3). Catalysed by ornithine carbamoyltransferase: arcB (SIR_1136).
4) L-Citrulline => N-(L-Arginino)succinate. Reaction R01954. No gene is listed for this step.
5) N-(L-Arginino)succinate => L-Arginine. Reaction R01086. No gene is listed for this step.
6) L-Arginine => CO2 + Ammonia. Reaction R13308. No gene is listed for this step.

Further reactions
L-Glutamate => N-Acetyl-L-glutamate. Acetyl-CoA + L-Glutamate <=> CoA + N-Acetyl-L-glutamate (R00259, EC 2.3.1.1). Catalysed by N-acetylglutamate synthase: SIR_0134.
Ammonia <=> Carbamoyl phosphate. ATP + Ammonia + HCO3- <=> ADP + Carbamoyl phosphate + H2O (R00150, EC 2.7.2.2). Catalysed by carbamate kinase: arcC (SIR_1135).
L-Glutamate <=> Ammonia. L-Glutamate + NADP+ + H2O <=> 2-Oxoglutarate + Ammonia + NADPH + H+ (R00248, EC 1.4.1.4). Catalysed by glutamate dehydrogenase (NADP+): gdhA (SIR_0263).
L-Arginine <=> L-Citrulline. L-Arginine + H2O <=> L-Citrulline + Ammonia (R00552, EC 3.5.3.6). Catalysed by arginine deiminase: arcA (SIR_1137).
L-Glutamine => Ammonia. L-Glutamine + H2O <=> L-Glutamate + Ammonia (R00256, EC 6.3.5.5). Catalysed by carbamoyl-phosphate synthase large subunit: carB; carbamoyl-phosphate synthase small subunit: carA.
2-Oxoglutarate => L-Glutamate. L-Alanine + 2-Oxoglutarate <=> Pyruvate + L-Glutamate (R00258, EC 2.6.1.2). Catalysed by alanine-synthesizing transaminase: aspC (SIR_1475).
